One subsystem of 1916225.0 (lanl/friendlyNets), a genome-scale metabolic model of Candidatus Gastranaerophilales bacterium HUM_12: 3 reactions and 4 genes.
The model file names no subsystems; reactions are grouped by the subsystem or pathway that their identifiers have in BiGG, VMH, KEGG or MetaCyc, so a group may be only a fragment of its pathway.

- Acetyl-CoA + Formate -> CoA + Pyruvate in the cytosol. Acetyl-CoA:formate C-acetyltransferase (EC 2.3.1.54), encoded by DAB00810.1 or DAB00811.1.
- ATP + Phosphate + Pyruvate -> PPi + AMP + Phosphoenolpyruvate + 2 H+ in the cytosol. ATP:pyruvate,phosphate phosphotransferase (EC 2.7.9.1), encoded by DAB00390.1.
- (R)-S-Lactoylglutathione <-> GSH + 2-Oxopropanal in the cytosol. (R)-S-Lactoylglutathione methylglyoxal-lyase (isomerizing) (EC 4.4.1.5), encoded by DAB00629.1.

Genes: DAB00390.1, DAB00810.1, DAB00811.1, DAB00629.1

Subsystem: Pyruvate metabolism